One subsystem of Path2Models BMID000000141220, a genome-scale metabolic model of Escherichia coli O81 (strain ED1a): 12 reactions and 11 genes.
The model assigns no subsystems; reactions are grouped by the KEGG pathway of their KEGG reaction, so a group may be only a fragment of its pathway. Arrows are two-way because the pipeline did not curate directions.

1. (S)-3-Hydroxybutanoyl-CoA hydro-lyase, EC 4.2.1.-, 4.2.1.116, 4.2.1.17, 4.2.1.55
   H2O + crotonoyl-CoA(4-) ⇌ (S)-3-hydroxybutanoyl-CoA(4-)  (intracellular)
   Genes: ECED1_2804 or ECED1_4548
   KEGG R03026

2. (S)-3-Hydroxybutanoyl-CoA:NAD+ oxidoreductase, EC 1.1.1.157, 1.1.1.211, 1.1.1.35
   H(+) + NADH(2-) + acetoacetyl-CoA(4-) ⇌ (S)-3-hydroxybutanoyl-CoA(4-) + NAD(+)  (intracellular)
   Genes: ECED1_2804 or ECED1_4548
   KEGG R01975

3. 2-oxoadipate dehydrogenase complex, EC 1.2.1.52, 1.2.4.2, 1.8.1.4, 2.3.1.61
   CoA + 2-oxoadipate(2-) + NAD(+) ⇌ NADH(2-) + CO(2) + glutaryl-CoA(5-)  (intracellular)
   Genes: ECED1_0695
   KEGG R01933

4. L-tryptophan:oxygen 2-oxidoreductase (decarboxylating), EC 1.13.12.3
   dioxygen + L-tryptophan zwitterion ⇌ CO(2) + H2O + indole-3-acetamide  (intracellular)
   KEGG R00679

5. Indole-3-acetamide hydro-lyase, EC 4.2.1.84
   indole-3-acetamide ⇌ indole-3-acetonitrile + H2O  (intracellular)
   KEGG R04020

6. Indole-3-acetamide amidohydrolase, EC 3.5.1.4
   H2O + indole-3-acetamide ⇌ NH4(+) + indole-3-acetate  (intracellular)
   Genes: MetaCyc_GJCU_625_MONOMER
   KEGG R03096

7. Indole-3-acetaldehyde:NAD+ oxidoreductase, EC 1.2.1.3
   H2O + indole-3-acetaldehyde + NAD(+) ⇌ 2 H(+) + NADH(2-) + indole-3-acetate  (intracellular)
   Genes: MetaCyc_GJCU_3502_MONOMER
   KEGG R02678

8. 5-Hydroxyindoleacetaldehyde:NAD+ oxidoreductase, EC 1.2.1.3
   2 H(+) + NADH(2-) + (5-hydroxyindol-3-yl)acetate ⇌ (5-hydroxyindol-3-yl)acetaldehyde + H2O + NAD(+)  (intracellular)
   Genes: MetaCyc_GJCU_3502_MONOMER
   KEGG R04903

9. L-tryptophan indole-lyase (deaminating; pyruvate-forming), EC 4.1.99.1
   H2O + L-tryptophan zwitterion ⇌ NH4(+) + pyruvate + indole  (intracellular)
   Genes: ECED1_4399 or MetaCyc_GJCU_4441_MONOMER
   KEGG R00673

10. Acetyl-CoA:acetyl-CoA C-acetyltransferase, EC 2.3.1.16, 2.3.1.9
   CoA + acetoacetyl-CoA(4-) ⇌ 2 acetyl-CoA(4-)  (intracellular)
   Genes: ECED1_2691 or ECED1_3301
   KEGG R00238

11. R02670, EC 1.11.1.21, 1.11.1.6
   2 H(+) + 2 hydrogen peroxide + 2 superoxide + Cinnavalininate ⇌ 2 3-hydroxyanthranilate + 4 dioxygen  (intracellular)
   Genes: ECED1_1934 or ECED1_4648
   KEGG R02670

12. R04293
   H2O + quinolinate(2-) ⇌ cis,cis-2-amino-3-(3-oxoprop-1-enyl)but-2-enedioate  (intracellular)
   KEGG R04293

Genes: ECED1_2804, ECED1_4548, ECED1_2691, ECED1_3301, ECED1_1934, ECED1_4648, ECED1_0695, ECED1_4399, MetaCyc_GJCU_4441_MONOMER, MetaCyc_GJCU_3502_MONOMER, MetaCyc_GJCU_625_MONOMER

Subsystem: Tryptophan metabolism